Heparan sulfate degradation in an organism or community that the file does not name
Subsystem of cleanWorkspace (franciscozorrilla/Chalmers-iGEM2018), a genome-scale metabolic model of an organism or community that the file does not name. It holds 29 reactions.

1. HMR_7225, EC 3.2.1.166
   water + heparan sulfate proteoglycan -> [protein]-L-serine + heparan sulfate, free chain  (system)

2. HMR_7226, EC 3.1.6.14
   water + heparan sulfate, free chain -> heparan sulfate, degradation product 1 + sulfate  (system)

3. HMR_7227, EC 3.10.1.1
   water + heparan sulfate, degradation product 1 -> heparan sulfate, degradation product 2 + sulfate  (system)

4. HMR_7228, EC 2.3.1.78
   acetyl-CoA + heparan sulfate, degradation product 2 -> CoA + heparan sulfate, degradation product 3  (system)

5. HMR_7229, EC 3.2.1.50
   water + heparan sulfate, degradation product 3 -> heparan sulfate, degradation product 4 + N-acetylglucosamine  (system)

6. HMR_7230, EC 3.2.1.76
   water + heparan sulfate, degradation product 4 -> heparan sulfate, degradation product 5 + L-iduronic acid  (system)

7. HMR_7231, EC 3.1.6.14
   water + heparan sulfate, degradation product 5 -> heparan sulfate, degradation product 6 + sulfate  (system)

8. HMR_7232, EC 3.10.1.1
   water + heparan sulfate, degradation product 6 -> heparan sulfate, degradation product 7 + sulfate  (system)

9. HMR_7233, EC 2.3.1.78
   acetyl-CoA + heparan sulfate, degradation product 7 -> CoA + heparan sulfate, degradation product 8  (system)

10. HMR_7234, EC 3.2.1.50
   water + heparan sulfate, degradation product 8 -> heparan sulfate, degradation product 9 + N-acetylglucosamine  (system)

11. HMR_7235, EC 3.2.1.31
   water + heparan sulfate, degradation product 9 -> glucuronate + heparan sulfate, degradation product 10  (system)

12. HMR_7236
   water + heparan sulfate, degradation product 10 -> heparan sulfate, degradation product 11 + sulfate  (system)

13. HMR_7237, EC 3.1.6.14
   water + heparan sulfate, degradation product 11 -> heparan sulfate, degradation product 12 + sulfate  (system)

14. HMR_7238, EC 3.10.1.1
   water + heparan sulfate, degradation product 12 -> heparan sulfate, degradation product 13 + sulfate  (system)

15. HMR_7239, EC 2.3.1.78
   acetyl-CoA + heparan sulfate, degradation product 13 -> CoA + heparan sulfate, degradation product 14  (system)

16. HMR_7240, EC 3.2.1.50
   water + heparan sulfate, degradation product 14 -> heparan sulfate, degradation product 15 + N-acetylglucosamine  (system)

17. HMR_7241, EC 3.1.6.13
   water + heparan sulfate, degradation product 15 -> heparan sulfate, degradation product 16 + sulfate  (system)

18. HMR_7242, EC 3.2.1.76
   water + heparan sulfate, degradation product 16 -> heparan sulfate, degradation product 17 + L-iduronic acid  (system)

19. HMR_7243
   water + heparan sulfate, degradation product 17 -> heparan sulfate, degradation product 18 + sulfate  (system)

20. HMR_7244, EC 3.10.1.1
   water + heparan sulfate, degradation product 18 -> heparan sulfate, degradation product 19 + sulfate  (system)

21. HMR_7245, EC 2.3.1.78
   acetyl-CoA + heparan sulfate, degradation product 19 -> CoA + heparan sulfate, degradation product 20  (system)

22. HMR_7246, EC 3.2.1.50
   water + heparan sulfate, degradation product 20 -> heparan sulfate, degradation product 21 + N-acetylglucosamine  (system)

23. HMR_7247, EC 3.1.6.13
   water + heparan sulfate, degradation product 21 -> heparan sulfate, degradation product 22 + sulfate  (system)

24. HMR_7248, EC 3.2.1.76
   water + heparan sulfate, degradation product 22 -> heparan sulfate, degradation product 23 + L-iduronic acid  (system)

25. HMR_7249
   water + heparan sulfate, degradation product 23 -> heparan sulfate, degradation product 24 + sulfate  (system)

26. HMR_7250, EC 3.2.1.50
   water + heparan sulfate, degradation product 24 -> heparan sulfate, degradation product 25 + N-acetylglucosamine  (system)

27. HMR_7571, EC 3.2.1.31
   water + hyaluronate -> glucuronate + hyaluronan degradation product 1  (system)

28. HMR_7572, EC 3.2.1.52
   water + hyaluronan degradation product 1 -> hyaluronan biosynthesis, precursor 1 + N-acetylglucosamine  (system)

29. HMR_7573
   2 water + hyaluronan biosynthesis, precursor 1 -> glucuronate + N-acetylglucosamine  (system)